Metabolic pathways - Triplophysa dalaica (part 10 of 13)
KEGG pathway tdw01100
Organism: Triplophysa dalaica (Eukaryotes > Animals > Fishes > Cypriniformes)
Derived from the reference map by orthology, which does not show that the pathway is active here.

Further reactions:
  dTTP <=> dTMP. dTTP + H2O <=> dTMP + Diphosphate (R11323, EC 3.6.1.9, 3.6.1.-). Catalysed by ectonucleotide pyrophosphatase/phosphodiesterase family member 1/3: 130415929, enpp1; putative bifunctional nucleoside triphosphate pyrophosphatase / methyltransferase: asmtl.
  Thymidine <=> dTMP. dTMP + H2O <=> Thymidine + Orthophosphate (R01569, EC 3.1.3.5, 3.1.3.89). Catalysed by 5'-nucleotidase: nt5c2l1, 130413792, nt5c1bb, nt5c1ba, 130431323, nt5c2a, nt5c1ab, 130438878, nt5c2b; 5'-deoxynucleotidase: hddc2; 5'-nucleotidase: nt5e.
  Thomsen-Friedenreich antigen <=> Sialyl T antigen. CMP-N-acetylneuraminate + Thomsen-Friedenreich antigen <=> CMP + Sialyl T antigen (R05913, EC 2.4.3.4). Catalysed by beta-galactoside alpha-2,3-sialyltransferase (sialyltransferase 4A): 130415353; beta-galactoside alpha-2,3-sialyltransferase (sialyltransferase 4B): st3gal2 (130435374).
  Sialyl T antigen <=> (Gal)1 (GalNAc)1 (Neu5Ac)2 (Ser/Thr)1. CMP-N-acetylneuraminate + Sialyl T antigen <=> CMP + G00027 (R05914, EC 2.4.3.3, 2.4.3.7). Catalysed by N-acetylgalactosaminide alpha-2,6-sialyltransferase (sialyltransferase 7C): st6galnac3 (130417579); N-acetylgalactosaminide alpha-2,6-sialyltransferase (sialyltransferase 7D): st6galnac4 (130407373); alpha-N-acetylgalactosaminide alpha-2,6-sialyltransferase (sialyltransferase 7A): st6galnac1.2 (130439280), 130439546; alpha-N-acetylgalactosaminide alpha-2,6-sialyltransferase (sialyltransferase 7B): st6galnac2 (130426640), st6galnac (130438968).
  Biotin <=> Biotinyl-5'-AMP. ATP + Biotin <=> Diphosphate + Biotinyl-5'-AMP (R01074, EC 6.3.4.10, 6.3.4.11, 6.3.4.15, 6.3.4.9). Catalysed by biotin---protein ligase: hlcs (130411613).
  Biotinyl-5'-AMP <=> Holo-[carboxylase]. Biotinyl-5'-AMP + Apo-[carboxylase] <=> AMP + Holo-[carboxylase] (R05145, EC 6.3.4.10, 6.3.4.11, 6.3.4.15, 6.3.4.9). Catalysed by biotin---protein ligase: hlcs.
  HCO3- <=> CO2. HCO3- + H+ <=> CO2 + H2O (R10092, EC 4.2.1.1). Catalysed by carbonic anhydrase: ca6 (130409530), car15 (130411901), ca9 (130411950), ca5a (130413848), ca12 (130414152), ca8 (130418321), ca7 (130427071), ca14 (130433552); carbonic anhydrase 2: ca2 (130413325), cahz (130418259); carbonic anhydrase 4: ca4c (130408464), 130418800.
  Starch <=> alpha-D-Glucose. Starch + H2O <=> D-Glucose + Starch (R01790, EC 3.2.1.3). Catalysed by maltase-glucoamylase: si.
  Maltose <=> D-Glucose. Maltose + H2O <=> 2 D-Glucose (R00028, EC 3.2.1.20). Catalysed by maltase-glucoamylase: si; lysosomal alpha-glucosidase: gaa2, gaa; neutral alpha-glucosidase C: ganc.
  S-Adenosyl-L-homocysteine <=> S-Adenosyl-L-methionine. S-Adenosyl-L-methionine + Glycine <=> S-Adenosyl-L-homocysteine + Sarcosine (R00367, EC 2.1.1.20). Catalysed by glycine N-methyltransferase: gnmt (130437074).
  6-Pyruvoyltetrahydropterin <=> 6-Lactoyl-5,6,7,8-tetrahydropterin. 6-Lactoyl-5,6,7,8-tetrahydropterin + NADP+ <=> 6-Pyruvoyltetrahydropterin + NADPH + H+ (R04285, EC 1.1.1.184, 1.1.1.21). Catalysed by aldehyde reductase: 130420847; carbonyl reductase 1: cbr1l (130407914), cbr1 (130435123).
  6-Lactoyl-5,6,7,8-tetrahydropterin <=> Tetrahydrobiopterin. Tetrahydrobiopterin + NADP+ <=> 6-Lactoyl-5,6,7,8-tetrahydropterin + NADPH + H+ (R01813, EC 1.1.1.153). Catalysed by sepiapterin reductase: spra, sprb.
  Tetrahydrobiopterin <=> Dihydrobiopterin. Dihydrobiopterin + NADH + H+ <=> Tetrahydrobiopterin + NAD+ (R01793, EC 1.5.1.34). Catalysed by dihydropteridine reductase: qdprb.1 (130409004), qdpra (130438432).
  7,8-Dihydrobiopterin <=> Sepiapterin. 7,8-Dihydrobiopterin + NADP+ <=> Sepiapterin + NADPH + H+ (R02975, EC 1.1.1.153, 1.1.1.184). Catalysed by sepiapterin reductase: spra, sprb; carbonyl reductase 1: cbr1l, cbr1.
  Tetrahydrobiopterin <=> Dihydrobiopterin. Dihydrobiopterin + NADPH + H+ <=> Tetrahydrobiopterin + NADP+ (R01794, EC 1.5.1.34). Catalysed by dihydropteridine reductase: qdprb.1, qdpra.
  Tetrahydrobiopterin <=> 4a-Hydroxytetrahydrobiopterin. L-Phenylalanine + Tetrahydrobiopterin + Oxygen <=> L-Tyrosine + 4a-Hydroxytetrahydrobiopterin (R07211, EC 1.14.16.1). Catalysed by phenylalanine-4-hydroxylase: pah.
  4a-Hydroxytetrahydrobiopterin <=> Dihydrobiopterin. 4a-Hydroxytetrahydrobiopterin <=> Dihydrobiopterin + H2O (R04734, EC 4.2.1.96). Catalysed by 4a-hydroxytetrahydrobiopterin dehydratase: 130407390, pcbd1 (130432053).
  Tetrahydrobiopterin <=> 4a-Hydroxytetrahydrobiopterin. L-Tyrosine + Tetrahydrobiopterin + Oxygen <=> 3,4-Dihydroxy-L-phenylalanine + 4a-Hydroxytetrahydrobiopterin (R07212, EC 1.14.16.2). Catalysed by tyrosine 3-monooxygenase: th, th2.
  Tetrahydrobiopterin <=> 4a-Hydroxytetrahydrobiopterin. L-Tryptophan + Tetrahydrobiopterin + Oxygen <=> 5-Hydroxy-L-tryptophan + 4a-Hydroxytetrahydrobiopterin (R07213, EC 1.14.16.4). Catalysed by tryptophan 5-monooxygenase: tph1a, tph1b, tph2.
  Tetrahydrobiopterin <=> 6-(1'-Hydroxy-2'-oxopropyl)-tetrahydropterin. Tetrahydrobiopterin + NADP+ <=> 6-(1'-Hydroxy-2'-oxopropyl)-tetrahydropterin + NADPH + H+ (R11764, EC 1.1.1.21). Catalysed by aldehyde reductase: 130420847.
  6-(1'-Hydroxy-2'-oxopropyl)-tetrahydropterin <=> 6-Pyruvoyltetrahydropterin. 6-(1'-Hydroxy-2'-oxopropyl)-tetrahydropterin + NADP+ <=> 6-Pyruvoyltetrahydropterin + NADPH + H+ (R11763, EC 1.1.1.153). Catalysed by sepiapterin reductase: spra, sprb.
  Tetrahydrobiopterin <=> 7,8-Dihydrobiopterin. Tetrahydrobiopterin + NADP+ <=> 7,8-Dihydrobiopterin + NADPH + H+ (R11765, EC 1.5.1.3). Catalysed by dihydrofolate reductase: dhfr, zgc:153031.
  Naringenin <=> Naringenin 7-O-beta-D-glucoside. Naringenin 7-O-beta-D-glucoside + H2O <=> Naringenin + beta-D-Glucose (R13081, EC 3.2.1.21). Catalysed by beta-glucosidase: gba3.
  N-Acetylneuraminate <=> N-Acetyl-D-mannosamine. N-Acetylneuraminate <=> N-Acetyl-D-mannosamine + Pyruvate (R01811, EC 4.1.3.3). Catalysed by N-acetylneuraminate lyase: npl (130439839).
  Tyramine <=> 4-Hydroxyphenylacetaldehyde. Tyramine + H2O + Oxygen <=> 4-Hydroxyphenylacetaldehyde + Ammonia + Hydrogen peroxide (R02382, EC 1.4.3.21, 1.4.3.4). Catalysed by monoamine oxidase: si:ch211-127i16.2, maoa; primary-amine oxidase: aoc2.
  Very-long-chain acyl-CoA <=> Very-long-chain trans-2,3-dehydroacyl-CoA. Very-long-chain acyl-CoA + NADP+ <=> Very-long-chain trans-2,3-dehydroacyl-CoA + NADPH + H+ (R10828, EC 1.3.1.93). Catalysed by very-long-chain enoyl-CoA reductase: tecrl2a (130413370), tecrl2b (130417561), tecra (130426885), tecrb (130435426).
  1,3-Diaminopropane <=> 3-Aminopropanal. 1,3-Diaminopropane + Oxygen + H2O <=> 3-Aminopropanal + Ammonia + Hydrogen peroxide (R03139, EC 1.4.3.21). Catalysed by primary-amine oxidase: aoc2.
  (S)-4-Hydroxymandelonitrile <=> Dhurrin. Dhurrin + H2O <=> (S)-4-Hydroxymandelonitrile + beta-D-Glucose (R10035, EC 3.2.1.21). Catalysed by beta-glucosidase: gba3.
  Sphinganine <=> Sphinganine 1-phosphate. ATP + Sphinganine <=> ADP + Sphinganine 1-phosphate (R02976, EC 2.7.1.91). Catalysed by sphingosine kinase: 130425928, sphk2.
  Sphinganine 1-phosphate <=> Ethanolamine phosphate. Sphinganine 1-phosphate <=> Ethanolamine phosphate + Hexadecanal (R02464, EC 4.1.2.27). Catalysed by sphinganine-1-phosphate aldolase: sgpl1.
  Ethanolamine phosphate <=> Acetaldehyde. Ethanolamine phosphate + H2O <=> Acetaldehyde + Ammonia + Orthophosphate (R00748, EC 4.2.3.2). Catalysed by ethanolamine-phosphate phospho-lyase: etnppl (130418305).
  Sphinganine <=> Dihydroceramide. Dihydroceramide + H2O <=> Fatty acid + Sphinganine (R06518, EC 3.5.1.23). Catalysed by dihydroceramidase: acer3 (130411770); acid ceramidase: asah1b, asah1a; neutral ceramidase: asah2.
  Sphinganine <=> Sphinganine 1-phosphate. Sphinganine 1-phosphate + H2O <=> Sphinganine + Orthophosphate (R06520, EC 3.1.3.4). Catalysed by phospholipid phosphatase: plpp1b, plpp1a, plpp2a, 130418184, ppap2d, plpp2b, plpp3; sphingosine-1-phosphate phosphatase 1: sgpp1b (130431387), 130431390, sgpp1a (130434352); sphingosine-1-phosphate phosphotase 2: sgpp2 (130428610).
  Phytosphingosine <=> Phytoceramide. Phytoceramide + H2O <=> Fatty acid + Phytosphingosine (R06528, EC 3.5.1.23). Catalysed by acid ceramidase: asah1b, asah1a; neutral ceramidase: asah2.
  N-Acylsphingosine <=> Ceramide 1-phosphate. ATP + N-Acylsphingosine <=> ADP + Ceramide 1-phosphate (R01495, EC 2.7.1.138). Catalysed by ceramide kinase: zgc:158263 (130409277), cerk (130420937).
  N-Acylsphingosine <=> Sphingosine. Acyl-CoA + Sphingosine <=> CoA + N-Acylsphingosine (R01496, EC 2.3.1.291, 2.3.1.297, 2.3.1.298, 2.3.1.299). Catalysed by sphingoid base N-stearoyltransferase: cers1; sphingoid base N-palmitoyltransferase: cers6, cers5; very-long-chain ceramide synthase: cers2a, cers4a, cers2b; very-long-chain ceramide synthase / ultra-long-chain ceramide synthase: cers3a, cers3b.
  Sphingosine <=> Psychosine. UDP-alpha-D-galactose + Sphingosine <=> UDP + Psychosine (R01928, EC 2.4.1.47). Catalysed by ceramide galactosyltransferase: ugt8.
  Sphingosine <=> Sphingosine 1-phosphate. Sphingosine 1-phosphate + H2O <=> Sphingosine + Orthophosphate (R06521, EC 3.1.3.4). Catalysed by phospholipid phosphatase: plpp1b, plpp1a, plpp2a, 130418184, ppap2d, plpp2b, plpp3; sphingosine-1-phosphate phosphatase 1: sgpp1b, 130431390, sgpp1a; sphingosine-1-phosphate phosphotase 2: sgpp2.
  Sphingosine <=> Psychosine. Psychosine + H2O <=> D-Galactose + Sphingosine (R13179, EC 3.2.1.46). Catalysed by galactosylceramidase: galca (130434468), galcb (130436866).
  N-Acylsphingosine <=> Glucosylceramide. Glucosylceramide + H2O <=> D-Glucose + N-Acylsphingosine (R01498, EC 3.2.1.45). Catalysed by glucosylceramidase: gba1 (130432890); non-lysosomal glucosylceramidase: gba2 (130419629).
  N-Acylsphingosine <=> Sphingomyelin. Sphingomyelin + H2O <=> N-Acylsphingosine + Choline phosphate (R02541, EC 3.1.4.12). Catalysed by sphingomyelin phosphodiesterase: smpd1 (130412187); sphingomyelin phosphodiesterase 2: smpd2a (130408773), smpd2b (130424670); sphingomyelin phosphodiesterase 3: smpd3 (130414582), smpd5 (130432866); sphingomyelin phosphodiesterase 4: smpd4 (130407721); ectonucleotide pyrophosphatase/phosphodiesterase family member 7: zgc:153896 (130434740), 130439396.
  N-Acylsphingosine <=> Galactosylceramide. Galactosylceramide + H2O <=> D-Galactose + N-Acylsphingosine (R03617, EC 3.2.1.46). Catalysed by galactosylceramidase: galca, galcb.
  Galactosylceramide <=> GM4. Galactosylceramide + N-Acetylneuraminate <=> GM4 + H2O (R04018, EC 3.2.1.18). Catalysed by sialidase-2/3/4: neu3.1 (130407782), 130408113, neu4 (130428932).
  Galactosylceramide <=> Sulfatide. Sulfatide + H2O <=> Galactosylceramide + Sulfate (R04856, EC 3.1.6.8). Catalysed by arylsulfatase A: arsa (130436057).
  N-Acylsphingosine <=> Ceramide 1-phosphate. Ceramide 1-phosphate + H2O <=> N-Acylsphingosine + Orthophosphate (R06522, EC 3.1.3.4). Catalysed by phospholipid phosphatase: plpp1b, plpp1a, plpp2a, 130418184, ppap2d, plpp2b, plpp3; sphingosine-1-phosphate phosphatase 1: sgpp1b, 130431390, sgpp1a; sphingosine-1-phosphate phosphotase 2: sgpp2.
  N-Acylsphingosine <=> Sphingomyelin. N-Acylsphingosine + Phosphatidylcholine <=> Sphingomyelin + 1,2-Diacyl-sn-glycerol (R08969, EC 2.7.8.27). Catalysed by sphingomyelin synthase / ceramide phosphoethanolamine synthase / phosphatidylethanolamine phospholipase C: sgms2a (130411200), sgms1a (130436745), sgms1b (130439048).
  S-(Hydroxymethyl)glutathione <=> S-Formylglutathione. S-(Hydroxymethyl)glutathione + NAD+ <=> S-Formylglutathione + NADH + H+ (R06983, EC 1.1.1.284). Catalysed by S-(hydroxymethyl)glutathione dehydrogenase / alcohol dehydrogenase: 130431369, 130437642, adh5.
  S-Formylglutathione <=> Formate. S-Formylglutathione + H2O <=> Formate + Glutathione (R00527, EC 3.1.2.12). Catalysed by S-formylglutathione hydrolase: esd (130427094).
  (GlcNAc)2 (Man)5 (Asn)1 <=> (GlcNAc)3 (Man)5 (Asn)1. UDP-N-acetyl-D-glucosamine + G00012 <=> UDP + G00013 (R05983, EC 2.4.1.101). Catalysed by alpha-1,3-mannosyl-glycoprotein beta-1,2-N-acetylglucosaminyltransferase: mgat1b (130415952), mgat1a (130428623).
  (GalNAc)2 (GlcA)1 (S)2 <=> DWA-2. G12336 + H2O <=> DWA-2 + N-Acetylgalactosamine 4-sulfate (R07825, EC 3.2.1.35). Catalysed by hyaluronoglucosaminidase: hyal4, 130414299, hyal6, 130414395, hyal1, hyal2a, hyal2b, hyal3, si:dkey-72l14.3.
  Molybdoenzyme molybdenum cofactor <=> Thio-molybdenum cofactor. Molybdoenzyme molybdenum cofactor + L-Cysteine + Reduced acceptor + H+ <=> Thio-molybdenum cofactor + L-Alanine + H2O + Acceptor (R11583, EC 2.8.1.9). Catalysed by molybdenum cofactor sulfurtransferase: mocos (130432274).
  Dopamine <=> 3,4-Dihydroxyphenylacetaldehyde. Dopamine + H2O + Oxygen <=> 3,4-Dihydroxyphenylacetaldehyde + Ammonia + Hydrogen peroxide (R04300, EC 1.4.3.21, 1.4.3.4). Catalysed by monoamine oxidase: si:ch211-127i16.2, maoa; primary-amine oxidase: aoc2.
  Dopamine <=> 3-Methoxytyramine. S-Adenosyl-L-methionine + Dopamine <=> S-Adenosyl-L-homocysteine + 3-Methoxytyramine (R04301, EC 2.1.1.6). Catalysed by catechol O-methyltransferase: tomt (130428525), comta (130440233).
  3-Methoxytyramine <=> 3-Methoxy-4-hydroxyphenylacetaldehyde. 3-Methoxytyramine + H2O + Oxygen <=> 3-Methoxy-4-hydroxyphenylacetaldehyde + Hydrogen peroxide + Ammonia (R04890, EC 1.4.3.4). Catalysed by monoamine oxidase: si:ch211-127i16.2, maoa.
  3-Methoxy-4-hydroxyphenylacetaldehyde <=> Homovanillate. 3-Methoxy-4-hydroxyphenylacetaldehyde + NAD+ + H2O <=> Homovanillate + NADH + H+ (R04888, EC 1.2.1.5). Catalysed by aldehyde dehydrogenase (NAD(P)+): aldh3b1.
  Homovanillate <=> 3,4-Dihydroxyphenylacetate. S-Adenosyl-L-methionine + 3,4-Dihydroxyphenylacetate <=> S-Adenosyl-L-homocysteine + Homovanillate (R03304, EC 2.1.1.6). Catalysed by catechol O-methyltransferase: tomt, comta.
  3-Methoxy-4-hydroxyphenylacetaldehyde <=> Homovanillate. 3-Methoxy-4-hydroxyphenylacetaldehyde + NADP+ + H2O <=> Homovanillate + NADPH + H+ (R04889, EC 1.2.1.5). Catalysed by aldehyde dehydrogenase (NAD(P)+): aldh3b1.
  gamma-L-Glutamyl-L-cysteine <=> 5-Oxoproline + L-Cysteine (R02743, EC 4.3.2.9). Catalysed by gamma-glutamylcyclotransferase: ggcta (130415264), ggctb (130432758).
  5-Oxoproline <=> L-Glutamate. ATP + 5-Oxoproline + 2 H2O <=> ADP + Orthophosphate + L-Glutamate (R00251, EC 3.5.2.9). Catalysed by 5-oxoprolinase (ATP-hydrolysing): oplah (130439064).
  Propanoate <=> Propanoyl-CoA. ATP + Propanoate + CoA <=> AMP + Diphosphate + Propanoyl-CoA (R00925, EC 6.2.1.1, 6.2.1.17). Catalysed by acetyl-CoA synthetase: acss2, acss2l, acss1; propionyl-CoA synthetase: acss3 (130421497).
  D-Tagatose 6-phosphate <=> D-Tagatose 1,6-bisphosphate. D-Tagatose 6-phosphate + ATP <=> D-Tagatose 1,6-bisphosphate + ADP (R03236, EC 2.7.1.11). Catalysed by 6-phosphofructokinase 1: pfkma, pfklb, pfkpa, pfkpb, pfkmb, pfkla.
  D-Tagatose 6-phosphate <=> D-Tagatose 1,6-bisphosphate. CTP + D-Tagatose 6-phosphate <=> CDP + D-Tagatose 1,6-bisphosphate (R03237, EC 2.7.1.11). Catalysed by 6-phosphofructokinase 1: pfkma, pfklb, pfkpa, pfkpb, pfkmb, pfkla.
  D-Tagatose 6-phosphate <=> D-Tagatose 1,6-bisphosphate. UTP + D-Tagatose 6-phosphate <=> UDP + D-Tagatose 1,6-bisphosphate (R03238, EC 2.7.1.11). Catalysed by 6-phosphofructokinase 1: pfkma, pfklb, pfkpa, pfkpb, pfkmb, pfkla.
  D-Tagatose 6-phosphate <=> D-Tagatose 1,6-bisphosphate. ITP + D-Tagatose 6-phosphate <=> IDP + D-Tagatose 1,6-bisphosphate (R03239, EC 2.7.1.11). Catalysed by 6-phosphofructokinase 1: pfkma, pfklb, pfkpa, pfkpb, pfkmb, pfkla.
  D-myo-Inositol 1,4,5-trisphosphate <=> 1D-myo-Inositol 1,4-bisphosphate. D-myo-Inositol 1,4,5-trisphosphate + H2O <=> 1D-myo-Inositol 1,4-bisphosphate + Orthophosphate (R03394, EC 3.1.3.56). Catalysed by inositol polyphosphate 5-phosphatase INPP5A: 130431921, inpp5l; inositol polyphosphate 5-phosphatase INPP5J/K: inpp5kb, inpp5ja, inpp5ka.
  1D-myo-Inositol 1,4-bisphosphate <=> myo-Inositol 4-phosphate. 1D-myo-Inositol 1,4-bisphosphate + H2O <=> myo-Inositol 4-phosphate + Orthophosphate (R03393, EC 3.1.3.57). Catalysed by inositol polyphosphate 1-phosphatase: inpp1, 130430052.
  myo-Inositol 4-phosphate <=> myo-Inositol. myo-Inositol 4-phosphate + H2O <=> myo-Inositol + Orthophosphate (R01186, EC 3.1.3.25). Catalysed by myo-inositol-1(or 4)-monophosphatase: impa2, impa1.
  D-myo-Inositol 1,4,5-trisphosphate <=> 1D-myo-Inositol 1,3,4,5-tetrakisphosphate. 1D-myo-Inositol 1,3,4,5-tetrakisphosphate + H2O <=> D-myo-Inositol 1,4,5-trisphosphate + Orthophosphate (R03434, EC 3.1.3.62). Catalysed by multiple inositol-polyphosphate phosphatase / 2,3-bisphosphoglycerate 3-phosphatase: minpp1a, minpp1b.
  1D-myo-Inositol 1,3,4,5-tetrakisphosphate <=> 1D-myo-Inositol 1,3,4-trisphosphate. ATP + 1D-myo-Inositol 1,3,4-trisphosphate <=> ADP + 1D-myo-Inositol 1,3,4,5-tetrakisphosphate (R03428, EC 2.7.1.159). Catalysed by inositol-1,3,4-trisphosphate 5/6-kinase / inositol-tetrakisphosphate 1-kinase: itpk1a, itpk1b.
  D-myo-Inositol 1,4,5-trisphosphate <=> 1D-myo-Inositol 1,4,5,6-tetrakisphosphate. ATP + D-myo-Inositol 1,4,5-trisphosphate <=> ADP + 1D-myo-Inositol 1,4,5,6-tetrakisphosphate (R05800, EC 2.7.1.151). Catalysed by inositol-polyphosphate multikinase: ipmka, ipmkb.
  1D-myo-Inositol 1,4,5,6-tetrakisphosphate <=> 1D-myo-Inositol 1,3,4,5,6-pentakisphosphate. ATP + 1D-myo-Inositol 1,4,5,6-tetrakisphosphate <=> ADP + 1D-myo-Inositol 1,3,4,5,6-pentakisphosphate (R05801, EC 2.7.1.151). Catalysed by inositol-polyphosphate multikinase: ipmka, ipmkb.
  Putrescine <=> 4-Aminobutyraldehyde. Putrescine + Oxygen + H2O <=> 4-Aminobutyraldehyde + Ammonia + Hydrogen peroxide (R01151, EC 1.4.3.22). Catalysed by diamine oxidase: aoc1.
  4-Aminobutyraldehyde <=> 4-Aminobutanoate. 4-Aminobutyraldehyde + NADP+ + H2O <=> 4-Aminobutanoate + NADPH + H+ (R01986, EC 1.2.1.3). Catalysed by aldehyde dehydrogenase (NAD+): aldh3a2b, 130419073, aldh16a1, aldh3a2a, aldh3a1; aldehyde dehydrogenase family 9 member A1: aldh9a1b, aldh9a1a.1; aldehyde dehydrogenase family 7 member A1: aldh7a1.
  4-Aminobutyraldehyde <=> 4-Aminobutanoate. 4-Aminobutyraldehyde + NAD+ + H2O <=> 4-Aminobutanoate + NADH + H+ (R02549, EC 1.2.1.3). Catalysed by aldehyde dehydrogenase (NAD+): aldh3a2b, 130419073, aldh16a1, aldh3a2a, aldh3a1; aldehyde dehydrogenase family 9 member A1: aldh9a1b, aldh9a1a.1; aldehyde dehydrogenase family 7 member A1: aldh7a1.
  N-Methylputrescine <=> 1-Methylpyrrolinium. N-Methylputrescine + Oxygen + H+ <=> 1-Methylpyrrolinium + Hydrogen peroxide + Ammonia (R04027, EC 1.4.3.21). Catalysed by primary-amine oxidase: aoc2.
  Putrescine <=> N-Acetylputrescine. Acetyl-CoA + Putrescine <=> CoA + N-Acetylputrescine (R01154, EC 2.3.1.57). Catalysed by diamine N-acetyltransferase: sat1b (130413662), 130418292, sat1a.1 (130419326), sat2b (130419390), 130419551.
  Spermidine <=> Spermine. S-Adenosylmethioninamine + Spermidine <=> 5'-Methylthioadenosine + Spermine (R02869, EC 2.5.1.22). Catalysed by spermine synthase: sms (130407682).
  5-Hydroxy-N-formylkynurenine <=> 5-Hydroxykynurenine. 5-Hydroxy-N-formylkynurenine + H2O <=> 5-Hydroxykynurenine + Formate (R04911, EC 3.5.1.9). Catalysed by arylformamidase: afmid.
  L-Noradrenaline <=> 3,4-Dihydroxymandelaldehyde. L-Noradrenaline + H2O + Oxygen <=> 3,4-Dihydroxymandelaldehyde + Ammonia + Hydrogen peroxide (R02532, EC 1.4.3.4). Catalysed by monoamine oxidase: si:ch211-127i16.2, maoa.
  3,4-Dihydroxymandelaldehyde <=> L-Adrenaline. L-Adrenaline + H2O + Oxygen <=> 3,4-Dihydroxymandelaldehyde + Methylamine + Hydrogen peroxide (R02919, EC 1.4.3.4). Catalysed by monoamine oxidase: si:ch211-127i16.2, maoa.
  L-Adrenaline <=> L-Metanephrine. S-Adenosyl-L-methionine + L-Adrenaline <=> S-Adenosyl-L-homocysteine + L-Metanephrine (R02920, EC 2.1.1.6). Catalysed by catechol O-methyltransferase: tomt, comta.
  L-Metanephrine <=> 3-Methoxy-4-hydroxyphenylglycolaldehyde. L-Metanephrine + H2O + Oxygen <=> 3-Methoxy-4-hydroxyphenylglycolaldehyde + Hydrogen peroxide + Methylamine (R04894, EC 1.4.3.4). Catalysed by monoamine oxidase: si:ch211-127i16.2, maoa.
  3-Methoxy-4-hydroxyphenylglycolaldehyde <=> 3-Methoxy-4-hydroxymandelate. 3-Methoxy-4-hydroxyphenylglycolaldehyde + NAD+ + H2O <=> 3-Methoxy-4-hydroxymandelate + NADH + H+ (R04891, EC 1.2.1.5). Catalysed by aldehyde dehydrogenase (NAD(P)+): aldh3b1.
  3-Methoxy-4-hydroxyphenylglycolaldehyde <=> 3-Methoxy-4-hydroxymandelate. 3-Methoxy-4-hydroxyphenylglycolaldehyde + NADP+ + H2O <=> 3-Methoxy-4-hydroxymandelate + NADPH + H+ (R04892, EC 1.2.1.5). Catalysed by aldehyde dehydrogenase (NAD(P)+): aldh3b1.
  3,4-Dihydroxymandelaldehyde <=> 3,4-Dihydroxyphenylethyleneglycol. 3,4-Dihydroxyphenylethyleneglycol + NAD+ <=> 3,4-Dihydroxymandelaldehyde + NADH + H+ (R04880, EC 1.1.1.1). Catalysed by S-(hydroxymethyl)glutathione dehydrogenase / alcohol dehydrogenase: 130431369, 130437642, adh5.
  3,4-Dihydroxyphenylethyleneglycol <=> 3-Methoxy-4-hydroxyphenylethyleneglycol. S-Adenosyl-L-methionine + 3,4-Dihydroxyphenylethyleneglycol <=> S-Adenosyl-L-homocysteine + 3-Methoxy-4-hydroxyphenylethyleneglycol (R04881, EC 2.1.1.6). Catalysed by catechol O-methyltransferase: tomt, comta.
  3,4-Dihydroxymandelaldehyde <=> 3,4-Dihydroxymandelate. 3,4-Dihydroxymandelaldehyde + NAD+ + H2O <=> 3,4-Dihydroxymandelate + NADH + H+ (R04882, EC 1.2.1.5). Catalysed by aldehyde dehydrogenase (NAD(P)+): aldh3b1.
  3,4-Dihydroxymandelate <=> 3-Methoxy-4-hydroxymandelate. S-Adenosyl-L-methionine + 3,4-Dihydroxymandelate <=> S-Adenosyl-L-homocysteine + 3-Methoxy-4-hydroxymandelate (R04887, EC 2.1.1.6). Catalysed by catechol O-methyltransferase: tomt, comta.
  3,4-Dihydroxymandelaldehyde <=> 3,4-Dihydroxymandelate. 3,4-Dihydroxymandelaldehyde + NADP+ + H2O <=> 3,4-Dihydroxymandelate + NADPH + H+ (R04883, EC 1.2.1.5). Catalysed by aldehyde dehydrogenase (NAD(P)+): aldh3b1.
  L-Noradrenaline <=> L-Normetanephrine. S-Adenosyl-L-methionine + L-Noradrenaline <=> S-Adenosyl-L-homocysteine + L-Normetanephrine (R02534, EC 2.1.1.6). Catalysed by catechol O-methyltransferase: tomt, comta.
  L-Normetanephrine <=> 3-Methoxy-4-hydroxyphenylglycolaldehyde. L-Normetanephrine + H2O + Oxygen <=> 3-Methoxy-4-hydroxyphenylglycolaldehyde + Ammonia + Hydrogen peroxide (R04893, EC 1.4.3.4). Catalysed by monoamine oxidase: si:ch211-127i16.2, maoa.
  L-Glutamate 5-semialdehyde <=> L-Glutamate. L-Glutamate 5-semialdehyde + NAD+ + H2O <=> L-Glutamate + NADH + H+ (R00245, EC 1.2.1.88). Catalysed by 1-pyrroline-5-carboxylate dehydrogenase: aldh4a1.
  3'-Phosphoadenylyl sulfate <=> Adenylyl sulfate. 3'-Phosphoadenylyl sulfate + H2O <=> Adenylyl sulfate + Orthophosphate (R00508, EC 3.1.3.7). Catalysed by 3'(2'), 5'-bisphosphate nucleotidase: bpnt1 (130434764); Golgi-resident PAP phosphatase: bpnt2 (130418363).
  D-Galactose <=> Galactitol. D-Galactose + NADH + H+ <=> Galactitol + NAD+ (R01093, EC 1.1.1.21). Catalysed by aldehyde reductase: 130420847.
  D-Galactose <=> Galactitol. D-Galactose + NADPH + H+ <=> Galactitol + NADP+ (R01095, EC 1.1.1.21). Catalysed by aldehyde reductase: 130420847.
  UDP-alpha-D-galactose <=> Lactose. UDP-alpha-D-galactose + D-Glucose <=> UDP + Lactose (R00503, EC 2.4.1.22). Catalysed by beta-1,4-galactosyltransferase 1: b4galt1, b4galt1l; beta-1,4-galactosyltransferase 2: b4galt2.
  Lactose <=> alpha-D-Glucose + D-Galactose. Lactose + H2O <=> alpha-D-Glucose + D-Galactose (R01678, EC 3.2.1.23). Catalysed by beta-galactosidase: glb1.
  Raffinose <=> Sucrose. Raffinose + H2O <=> D-Galactose + Sucrose (R01103, EC 3.2.1.22). Catalysed by alpha-galactosidase: gla (130437982).
  Melibiose <=> D-Glucose. Melibiose + H2O <=> D-Galactose + D-Glucose (R01101, EC 3.2.1.22). Catalysed by alpha-galactosidase: gla.
  D-Gal alpha 1->6D-Gal alpha 1->6D-Glucose <=> D-Galactose. D-Gal alpha 1->6D-Gal alpha 1->6D-Glucose + H2O <=> D-Galactose + Melibiose (R05549, EC 3.2.1.22). Catalysed by alpha-galactosidase: gla.
  Raffinose <=> Stachyose. Stachyose + H2O <=> Raffinose + D-Galactose (R03634, EC 3.2.1.22). Catalysed by alpha-galactosidase: gla.
  1-Alkyl-2-acylglycerol <=> 1-Alkyl-2-acylglycerophosphoethanolamine. CDP-ethanolamine + 1-Alkyl-2-acylglycerol <=> CMP + 1-Alkyl-2-acylglycerophosphoethanolamine (R06364, EC 2.7.8.1). Catalysed by ethanolaminephosphotransferase: selenoi; choline/ethanolamine phosphotransferase: cept1b, cept1a.
  sn-Glycerol 3-phosphate <=> Glycerone phosphate. sn-Glycerol 3-phosphate + NAD+ <=> Glycerone phosphate + NADH + H+ (R00842, EC 1.1.1.8). Catalysed by glycerol-3-phosphate dehydrogenase (NAD+): gpd1c (130415512), gpd1b (130429571), gpd1l (130433349), gpd1a (130440052).
  sn-Glycerol 3-phosphate <=> Glycerol. ATP + Glycerol <=> ADP + sn-Glycerol 3-phosphate (R00847, EC 2.7.1.30). Catalysed by glycerol kinase: gk (130434133).
  sn-Glycerol 3-phosphate <=> Glycerone phosphate. sn-Glycerol 3-phosphate + FAD <=> Glycerone phosphate + FADH2 (R00848, EC 1.1.5.3). Catalysed by glycerol-3-phosphate dehydrogenase: gpd2 (130424578).
  Acylglycerone phosphate <=> O-Alkylglycerone phosphate. Acylglycerone phosphate + Long-chain alcohol <=> O-Alkylglycerone phosphate + Long-chain acid anion (R04311, EC 2.5.1.26). Catalysed by alkyldihydroxyacetonephosphate synthase: agps (130427403).
  1-Alkyl-2-acetyl-sn-glycerol <=> 2-Acetyl-1-alkyl-sn-glycero-3-phosphocholine. CDP-choline + 1-Alkyl-2-acetyl-sn-glycerol <=> CMP + 2-Acetyl-1-alkyl-sn-glycero-3-phosphocholine (R04321, EC 2.7.8.2). Catalysed by diacylglycerol cholinephosphotransferase: chpt1; choline/ethanolamine phosphotransferase: cept1b, cept1a.
  2-Acetyl-1-alkyl-sn-glycero-3-phosphocholine <=> 1-Organyl-2-lyso-sn-glycero-3-phosphocholine. Acetyl-CoA + 1-Organyl-2-lyso-sn-glycero-3-phosphocholine <=> CoA + 2-Acetyl-1-alkyl-sn-glycero-3-phosphocholine (R03437, EC 2.3.1.67). Catalysed by lysophosphatidylcholine acyltransferase / lyso-PAF acetyltransferase: lpcat1 (130416002), lpcat2 (130429590), 130433012; lysophospholipid acyltransferase: 130435752, lpcat4 (130435834).
  1-Organyl-2-lyso-sn-glycero-3-phosphocholine <=> 1-Radyl-2-acyl-sn-glycero-3-phosphocholine. Acyl-CoA + 1-Organyl-2-lyso-sn-glycero-3-phosphocholine <=> CoA + 1-Radyl-2-acyl-sn-glycero-3-phosphocholine (R03438, EC 2.3.1.23). Catalysed by lysophosphatidylcholine acyltransferase / lyso-PAF acetyltransferase: lpcat1, lpcat2, 130433012.
  1-Organyl-2-lyso-sn-glycero-3-phosphocholine <=> 1-Radyl-2-acyl-sn-glycero-3-phosphocholine. 1-Radyl-2-acyl-sn-glycero-3-phosphocholine + H2O <=> 1-Organyl-2-lyso-sn-glycero-3-phosphocholine + Carboxylate (R07387, EC 3.1.1.4). Catalysed by secretory phospholipase A2: 130406871, pla2g3, 130411978, pla2g12a, pla2g10, proca1, pla2g12b; phospholipase B1, membrane-associated: 130433950, plb1; cytosolic phospholipase A2: pla2g4aa, 130418764, 130419168, 130419606, pla2g4ab, 130436426, 130436427, 130436836, 130436837, 130436949; calcium-independent phospholipase A2: pla2g6; HRAS-like suppressor 3: 130418229, rarres3l, 130438191.
  2-Acetyl-1-alkyl-sn-glycero-3-phosphocholine <=> 1-Organyl-2-lyso-sn-glycero-3-phosphocholine. 2-Acetyl-1-alkyl-sn-glycero-3-phosphocholine + H2O <=> 1-Organyl-2-lyso-sn-glycero-3-phosphocholine + Acetate (R04452, EC 3.1.1.47). Catalysed by platelet-activating factor acetylhydrolase: pla2g7 (130434189); platelet-activating factor acetylhydrolase IB subunit alpha: pafah1b1b (130408005), pafah1b1a (130428649); platelet-activating factor acetylhydrolase IB subunit beta/gamma: pafah1b2 (130419489), pafah1b3 (130433516).
  1,2-Diacyl-sn-glycerol <=> Phosphatidate. ATP + 1,2-Diacyl-sn-glycerol <=> ADP + Phosphatidate (R02240, EC 2.7.1.107). Catalysed by diacylglycerol kinase (ATP): dgkaa (130409038), dgkzb (130414097), si:dkey-172j4.3 (130418708), dgki (130420883), dgke (130424746), dgkza (130426741), dgkh (130427338), dgkg (130427354), 130428416, 130437814.
  N-Acetyl-D-glucosamine 6-phosphate <=> D-Glucosamine 6-phosphate. N-Acetyl-D-glucosamine 6-phosphate + H2O <=> D-Glucosamine 6-phosphate + Acetate (R02059, EC 3.5.1.25). Catalysed by N-acetylglucosamine-6-phosphate deacetylase: amdhd2 (130426555).
  cis-4-Hydroxy-D-proline <=> 1-Pyrroline-4-hydroxy-2-carboxylate. cis-4-Hydroxy-D-proline + Oxygen <=> 1-Pyrroline-4-hydroxy-2-carboxylate + Hydrogen peroxide (R04221, EC 1.4.3.3). Catalysed by D-amino-acid oxidase: 130419144, 130419716.
  3-(Methylthio)propanoate <=> 1,2-Dihydroxy-5-(methylthio)pent-1-en-3-one. 1,2-Dihydroxy-5-(methylthio)pent-1-en-3-one + Oxygen <=> 3-(Methylthio)propanoate + Formate + CO (R07363, EC 1.13.11.53). Catalysed by 1,2-dihydroxy-3-keto-5-methylthiopentene dioxygenase: adi1.
  Ethylene oxide <=> Ethylene glycol. Ethylene oxide + H2O <=> Ethylene glycol (R05842, EC 3.3.2.10). Catalysed by soluble epoxide hydrolase / lipid-phosphate phosphatase: ephx2 (130436857).
  Phytic acid <=> 1-Diphosinositol pentakisphosphate. ATP + Phytic acid <=> ADP + 1-Diphosinositol pentakisphosphate (R05799, EC 2.7.4.24). Catalysed by inositol-hexakisphosphate/diphosphoinositol-pentakisphosphate 1-kinase: ppip5k2 (130411969), ppip5k1b (130413837), ppip5k1a (130417880).
